Lysine biosynthesis in Ehrlichia chaffeensis str. Liberty
Subsystem of 1249653.3 (emmamglass/Bacterial_Pathogens_GENRE_Database), a genome-scale metabolic model of Ehrlichia chaffeensis str. Liberty. It holds 8 reactions and 9 genes.
The model file names no subsystems; reactions are grouped by the subsystem or pathway that their identifiers have in BiGG, VMH, KEGG or MetaCyc, so a group may be only a fragment of its pathway.
Identifiers like ech:ECH_0886 are KEGG genes, often of other species, which seem to stand in for this genome's matching genes.

reaction | equation | compartment | EC | gene rule | PMID
N-Succinyl-L-2,6-Diaminoheptanedioate:2-Oxoglutarate Amino-Transferase | N-Succinyl-L-2,6-diaminopimelate + 2-Oxoglutarate <-> N-Succinyl-L-2-amino-6-oxopimelate + L-Glutamate | cytosol | 2.6.1.17 | ech:ECH_0886 | -
Succinyl-Coa:2,3,4,5-Tetrahydropyridine-2,6-Dicarboxylate N-Succinyltransferase | H2O + Succinyl-CoA + tetrahydrodipicolinate <-> N-Succinyl-L-2-amino-6-oxopimelate + CoA | cytosol | 2.3.1.117 | ech:ECH_0058 | -
(S)-2,3,4,5-tetrahydropyridine-2,6-dicarboxylate:NAD(P)+ oxidoreductase | tetrahydrodipicolinate + NAD <-> Dihydrodipicolinate + NADH + H+ | cytosol | 1.3.1.26 | ech:ECH_0443 | -
(S)-2,3,4,5-tetrahydropyridine-2,6-dicarboxylate:NAD(P)+ oxidoreductase | NADP + tetrahydrodipicolinate <-> NADPH + H+ + Dihydrodipicolinate | cytosol | 1.3.1.26 | ech:ECH_0443 | -
UDP-N-acetylmuramoyl-L-alanyl-D-glutamyl-meso-2,6-diaminopimeloyl-D-alanyl-D-alanine synthetase | UDP-N-acetylmuramoyl-L-alanyl-D-gamma-glutamyl-meso-2-6-diaminopimelate + ATP + Ala-Ala <-> UDP-N-acetylmuramoyl-L-alanyl-D-glutamyl-6-carboxy-L-lysyl-D-alanyl- D-alanine + ADP + Phosphate + H+ | cytosol | 6.3.2.10, 6.3.2.15 | halk:CUU95_12670 or net:Neut_0908 or hmo:HM1_1592 | -
N-Succinyl-LL-2,6-diaminoheptanedioate amidohydrolase | N-Succinyl-L-2,6-diaminopimelate + H2O <-> Succinate + LL-2,6-Diaminopimelate | cytosol | 3.5.1.18 | ech:ECH_0144 | -
DAPE | LL-2,6-Diaminopimelate <-> meso-2,6-Diaminopimelate | cytosol | 5.1.1.7 | echj:ECHJAX_1028 | -
DAP-decarboxylase | H+ + meso-2,6-Diaminopimelate -> CO2 + L-Lysine | cytosol | 4.1.1.20 | ech:ECH_0485 | -